Reactions with no subsystem in Chlamydia trachomatis L1/224 (part 1 of 3)
Subsystem of Path2Models BMID000000142792, a genome-scale metabolic model of Chlamydia trachomatis L1/224. It holds 364 reactions and 152 genes.

1. 3-methyl-2-oxobutanoate:[dihydrolipoyllysine-residue (2-methylpropanoyl)transferase] lipoyllysine 2-oxidoreductase (decarboxylating, acceptor-2-methylpropanoylating) (MNXR48459_i), EC 1.2.4.4
   H(+) + 3-methyl-2-oxobutanoate + Enzyme N6-(lipoyl)lysine <=> CO(2) + [Dihydrolipoyllysine-residue (2-methylpropanoyl)transferase] S-(2-methylpropanoyl)dihydrolipoyllysine  (intracellular)
   Genes: L1224_00352

2. (S)-3-Methyl-2-oxopentanoate:[dihydrolipoyllysine-residue (2-methylpropanoyl)transferase] lipoyllysine 2-oxidoreductase (decarboxylating, acceptor-2-methylpropanoylating) (MNXR48658_i), EC 1.2.4.4
   H(+) + (S)-3-methyl-2-oxovalerate + Enzyme N6-(lipoyl)lysine <=> CO(2) + [Dihydrolipoyllysine-residue (2-methylpropanoyl)transferase] S-(2-methylbutanoyl)dihydrolipoyllysine  (intracellular)
   Genes: L1224_00352

3. 4-methyl-2-oxopentanoate:[dihydrolipoyllysine-residue (2-methylpropanoyl)transferase] lipoyllysine 2-oxidoreductase (decarboxylating, acceptor-2-methylpropanoylating) (MNXR48460_i), EC 1.2.4.4
   H(+) + 4-methyl-2-oxopentanoate + Enzyme N6-(lipoyl)lysine <=> CO(2) + [Dihydrolipoyllysine-residue (2-methylpropanoyl)transferase] S-(3-methylbutanoyl)dihydrolipoyllysine  (intracellular)
   Genes: L1224_00352

4. pyruvate:NAD+ 2-oxidoreductase (CoA-acetylating) (MNXR4132_i), EC 1.2.1.-, 1.2.1.51, 1.2.4.1, 1.8.1.4, 2.3.1.12
   CoA + pyruvate + NAD(+) <=> NADH(2-) + CO(2) + acetyl-CoA(4-)  (intracellular)
   Genes: L1224_00250 or L1224_00251 or L1224_00252 or L1224_00585 or MetaCyc_GJU4_259_MONOMER or MetaCyc_GJU4_260_MONOMER or MetaCyc_GJU4_261_MONOMER

5. Acetyl-CoA:carbon-dioxide ligase (ADP-forming) (MNXR48676_i), EC 6.4.1.2
   acetyl-CoA(4-) + Carboxybiotin-carboxyl-carrier protein <=> malonyl-CoA(5-) + Holo-[carboxylase]  (intracellular)
   Genes: L1224_00125 or L1224_00126 or L1224_00270 or L1224_00298

6. biotin-carboxyl-carrier-protein:carbon-dioxide ligase (ADP-forming) (MNXR48675_i), EC 6.3.4.14
   ATP + bicarbonate + Holo-[carboxylase] <=> Carboxybiotin-carboxyl-carrier protein + ADP + phosphate  (intracellular)
   Genes: L1224_00126 or L1224_00125 or L1224_00270 or L1224_00298

7. MNXR61852_i, EC 6.4.1.2
   H(+) + ADP + phosphate + malonyl-CoA <=> acetyl-CoA(4-) + ATP + bicarbonate  (intracellular)
   Genes: MetaCyc_GJU4_127_MONOMER or MetaCyc_GJU4_279_MONOMER or MetaCyc_GJU4_307_MONOMER

8. MNXR6776_i, EC 4.1.1.31
   oxaloacetate + phosphate <=> bicarbonate + phosphoenolpyruvate  (intracellular)

9. MNXR20175_i, EC 6.3.4.14
   H(+) + a carboxylated-biotinylated [BCCP dimer] + ADP + phosphate <=> ATP + bicarbonate + a biotinylated [BCCP dimer]  (intracellular)
   Genes: MetaCyc_GJU4_128_MONOMER

10. MNXR22800_i
   2 a biotinylated [BCCP monomer] <=> a biotinylated [BCCP dimer]  (intracellular)

11. MNXR63875_i, EC 6.4.1.2
   a biotinylated [BCCP dimer] + malonyl-CoA <=> a carboxylated-biotinylated [BCCP dimer] + acetyl-CoA(4-)  (intracellular)
   Genes: MetaCyc_GJU4_279_MONOMER or MetaCyc_GJU4_307_MONOMER

12. MNXR61943_i, EC 2.3.1.85
   H(+) + acetyl-CoA(4-) + NADPH + malonyl-CoA <=> CoA + CO(2) + oleate + NADP(+)  (intracellular)
   Genes: MetaCyc_GJU4_863_MONOMER

13. 2-Oxoglutarate dehydrogenase complex (MNXR595_i), EC 1.2.1.52, 1.2.4.2, 1.8.1.4, 2.3.1.61
   CoA + 2-oxoglutarate + NAD(+) <=> NADH(2-) + CO(2) + succinyl-CoA(5-)  (intracellular)
   Genes: L1224_00056 or L1224_00057 or L1224_00415 or L1224_00585

14. 2-oxoglutarate:[dihydrolipoyllysine-residue succinyltransferase]-lipoyllysine 2-oxidoreductase (decarboxylating, acceptor-succinylating) (MNXR48458_i), EC 1.2.4.2
   2 H(+) + 2-oxoglutarate + Enzyme N6-(lipoyl)lysine <=> CO(2) + [Dihydrolipoyllysine-residue succinyltransferase] S-succinyldihydrolipoyllysine  (intracellular)
   Genes: L1224_00056 or L1224_00057 or L1224_00415 or L1224_00585

15. MNXR63219_i
   H(+) + a 2(R)-hydroperoxy fatty acid <=> CO(2) + H2O + fatty aldehyde  (intracellular)

16. pyruvate carboxy-lyase (acetaldehyde-forming) (MNXR4550_i), EC 4.1.1.1, 4.1.1.7, 4.1.1.72, 4.1.1.74, 4.1.1.82
   H(+) + pyruvate <=> CO(2) + acetaldehyde  (intracellular)
   Genes: MetaCyc_GJU4_89_MONOMER

17. MNXR63891_i, EC 4.1.2.5
   2-amino-3-hydroxybutanoic acid <=> glycine + acetaldehyde  (intracellular)
   Genes: MetaCyc_GJU4_458_MONOMER

18. MNXR22261_i, EC 1.4.3.19
   H(+) + 2-iminoacetate + hydrogen peroxide <=> glycine + dioxygen  (intracellular)

19. MNXR20389_i, EC 1.4.4.2
   glycine + a [glycine-cleavage complex H protein] N6-lipoyl-L-lysine <=> a [glycine-cleavage complex H protein] N6-aminomethyldihydrolipoyl-L-lysine + CO(2)  (intracellular)

20. MNXR20390_i, EC 2.1.2.10
   a [glycine-cleavage complex H protein] N6-aminomethyldihydrolipoyl-L-lysine + (6S)-5,6,7,8-tetrahydrofolate <=> a [glycine-cleavage complex H protein] N6-dihydrolipoyl-L-lysine + NH4(+) + (6R)-5,10-methylenetetrahydrofolate  (intracellular)

21. MNXR23378_i, EC 1.8.1.4
   H(+) + NADH(2-) + a [glycine-cleavage complex H protein] N6-lipoyl-L-lysine <=> a [glycine-cleavage complex H protein] N6-dihydrolipoyl-L-lysine + NAD(+)  (intracellular)
   Genes: MetaCyc_GJU4_588_MONOMER

22. MNXR22552_i, EC 1.1.1.-
   NADH(2-) + CO(2) + D-ribulose 5-phosphate(2-) <=> 6-phosphonatooxy-D-gluconate + NAD(+)  (intracellular)

23. MNXR61625_i
   CoA + 2-oxoglutarate + NAD(+) <=> NADH(2-) + CO(2) + succinyl-CoA  (intracellular)
   Genes: MetaCyc_GJU4_57_MONOMER

24. MNXR64187_i, EC 6.2.1.5
   ADP + phosphate + succinyl-CoA <=> CoA + succinate(2-) + ATP  (intracellular)
   Genes: MetaCyc_GJU4_874_MONOMER or MetaCyc_GJU4_875_MONOMER

25. succinate:acceptor oxidoreductase (MNXR56677_i), EC 1.3.99.1
   AH2 + fumarate(2-) <=> succinate(2-) + an oxidized electron acceptor  (intracellular)
   Genes: L1224_00619 or L1224_00620 or L1224_00621

26. MNXR57578_i, EC 4.1.99.19
   2 H(+) + 2-iminoacetate + 5'-deoxyadenosine + L-methionine zwitterion + 4-methylphenol + an oxidized electron acceptor <=> S-adenosyl-L-methionine + AH2 + L-tyrosine zwitterion  (intracellular)

27. MNXR62055_i, EC 1.14.-.-
   H2O + 3-demethylubiquinol-8 + an oxidized electron acceptor <=> 5-methoxy-2-methyl-3-octaprenylhydroquinone + AH2 + dioxygen  (intracellular)

28. MNXR36762_i, EC 2.1.1.201
   H(+) + 5-methoxy-2-methyl-3-octaprenylhydroquinone + S-adenosyl-L-homocysteine <=> S-adenosyl-L-methionine + 6-methoxy-2-octaprenylhydroquinone  (intracellular)
   Genes: MetaCyc_GJU4_454_MONOMER

29. MNXR36761_i, EC 1.14.13.-
   H2O + NADP(+) + 6-methoxy-2-octaprenylhydroquinone <=> H(+) + 2-methoxy-6-(all-trans-octaprenyl)phenol + dioxygen + NADPH  (intracellular)

30. MNXR22215_i
   2 Fe(2+) + 2 dioxygen <=> 2 Fe(3+) + 2 superoxide  (intracellular)

31. MNXR62621_i
   H(+) + Fe(2+) + hydrogen peroxide <=> Fe(3+) + H2O + hydroxyl  (intracellular)

32. MNXR62372_i
   H(+) + 8-oxo-dGTP <=> dGTP(3-) + hydroxyl  (intracellular)

33. MNXR62371_i
   H(+) + 8-oxo-GTP <=> GTP + hydroxyl  (intracellular)

34. MNXR24366_i
   H2O + dGTP(3-) + an oxidized flavodoxin <=> a reduced flavodoxin + GTP  (intracellular)

35. RXN-13837
   7-oxoheptanoyl-[acyl-carrier-protein]: + an oxidized flavodoxin + H2O <=> a pimelyl-[acp] + a reduced flavodoxin + H(+)  (intracellular)

36. MNXR37414_i, EC 2.3.1.47
   H(+) + a pimelyl-[acp] + L-alanine zwitterion <=> 8-amino-7-oxononanoic acid zwitterion + CO(2) + holo-[acyl-carrier protein]  (intracellular)
   Genes: MetaCyc_GJU4_826_MONOMER

37. MNXR38093_i, EC 2.3.1.191
   H(+) + UDP-2,3-bis(3-hydroxytetradecanoyl)-D-glucosamine(2-) + holo-[acyl-carrier protein] <=> UDP-3-O-[(3R)-3-hydroxytetradecanoyl]-D-glucosamine(1-) + an (3R)-3-hydroxymyristoyl-[acp]  (intracellular)
   Genes: MetaCyc_GJU4_257_MONOMER

38. MNXR23879_i, EC 4.2.1.59
   H2O + a trans tetradec-2-enoyl-[acp] <=> an (3R)-3-hydroxymyristoyl-[acp]  (intracellular)
   Genes: MetaCyc_GJU4_563_MONOMER or MetaCyc_GJU4_863_MONOMER

39. MNXR23878_i, EC 1.1.1.100
   H(+) + NADPH + a 3-oxo-myristoyl-[acp] <=> NADP(+) + an (3R)-3-hydroxymyristoyl-[acp]  (intracellular)
   Genes: MetaCyc_GJU4_251_MONOMER or MetaCyc_GJU4_863_MONOMER

40. MNXR38095_i, EC 2.3.1.129
   UDP-N-acetyl-alpha-D-glucosamine(2-) + an (3R)-3-hydroxymyristoyl-[acp] <=> UDP-3-O-[(3R)-3-hydroxytetradecanoyl]-N-acetyl-alpha-D-glucosamine + holo-[acyl-carrier protein]  (intracellular)
   Genes: MetaCyc_GJU4_562_MONOMER

41. MNXR37413_i, EC 2.3.1.41
   a 3-oxo-pimelyl-[acp] methyl ester + CO(2) + holo-[acyl-carrier protein] <=> a glutaryl-[acp] methyl ester + a malonyl-[acp]  (intracellular)

42. MNXR21508_i, EC 1.3.1.10
   H(+) + an enoylglutaryl-[acp] methyl ester + NADPH <=> a glutaryl-[acp] methyl ester + NADP(+)  (intracellular)

43. RXN-14014
   (4S)-4-hydroxy-2,3,4,5-tetrahydro-(2S)-dipicolinate + NADPH + H(+) <=> (S)-2,3,4,5-tetrahydrodipicolinate(2-) + NADP(+) + H2O  (intracellular)
   Genes: MetaCyc_GJU4_385_MONOMER

44. MNXR62989_i, EC 1.1.1.100
   H(+) + NADPH + 3-oxo-docosapentaenoyl-CoA <=> NADP(+) + 3-hydroxy-docosapentaenoyl-CoA  (intracellular)
   Genes: MetaCyc_GJU4_251_MONOMER

45. MNXR61944_i, EC 2.3.1.86
   H(+) + NADH(2-) + acetyl-CoA(4-) + NADPH + malonyl-CoA <=> CoA + CO(2) + acyl-CoA + NADP(+) + NAD(+)  (intracellular)
   Genes: MetaCyc_GJU4_863_MONOMER

46. Acyl-CoA hydrolase (MNXR10704_i), EC 3.1.2.18, 3.1.2.19, 3.1.2.20
   H2O + acyl-CoA <=> H(+) + CoA + fatty acid anion  (intracellular)
   Genes: MetaCyc_GJU4_566_MONOMER

47. 2-oxo-acid carboxy-lyase (aldehyde-forming) (MNXR14641_i), EC 4.1.1.1
   H(+) + a 2-oxocarboxylate <=> CO(2) + aldehyde  (intracellular)
   Genes: MetaCyc_GJU4_89_MONOMER

48. MNXR62608_i, EC 4.1.1.32
   CO(2) + phosphoenolpyruvate + IDP <=> ITP(3-) + oxaloacetate  (intracellular)
   Genes: MetaCyc_GJU4_751_MONOMER

49. MNXR37177_i, EC 1.1.5.4
   a quinone + (S)-malate <=> a quinol + oxaloacetate  (intracellular)
   Genes: MetaCyc_GJU4_397_MONOMER

50. R09094 (MNXR55423_i)
   H(+) + formate <=> CO(2) + H2  (intracellular)

51. MNXR61463_i, EC 1.2.4.4
   H(+) + 3-methyl-2-oxobutanoate + an [apo BCAA dehydrogenase E2 protein] N6-lipoyl-L-lysine <=> an [apo BCAA dehydrogenase E2 protein] N6-S-[2-methylpropanoyl]dihydrolipoyl-L-lysine + CO(2)  (intracellular)
   Genes: MetaCyc_GJU4_360_MONOMER

52. MNXR19382_i, EC 2.3.1.168
   isobutyryl-CoA + an [apo BCAA dehydrogenase E2 protein] N6-dihydrolipoyl-L-lysine <=> an [apo BCAA dehydrogenase E2 protein] N6-S-[2-methylpropanoyl]dihydrolipoyl-L-lysine + CoA  (intracellular)
   Genes: MetaCyc_GJU4_360_MONOMER

53. MNXR24112_i, EC 1.2.4.1
   H(+) + pyruvate + a [pyruvate dehydrogenase E2 protein] N6-lipoyl-L-lysine <=> CO(2) + a [pyruvate dehydrogenase E2 protein] N6-S-acetyldihydrolipoyl-L-lysine  (intracellular)
   Genes: MetaCyc_GJU4_259_MONOMER or MetaCyc_GJU4_260_MONOMER or MetaCyc_GJU4_261_MONOMER

54. MNXR62612_i
   Thiamine diphosphate + a [pyruvate dehydrogenase E2 protein] N6-S-acetyldihydrolipoyl-L-lysine <=> a [pyruvate dehydrogenase E2 protein] N6-lipoyl-L-lysine + 2-Hydroxyethyl-ThPP  (intracellular)
   Genes: MetaCyc_GJU4_259_MONOMER or MetaCyc_GJU4_260_MONOMER or MetaCyc_GJU4_261_MONOMER

55. MNXR24110_i, EC 1.8.1.4
   H(+) + NADH(2-) + a [pyruvate dehydrogenase E2 protein] N6-lipoyl-L-lysine <=> a [pyruvate dehydrogenase E2 protein] N6-dihydrolipoyl-L-lysine + NAD(+)  (intracellular)
   Genes: MetaCyc_GJU4_259_MONOMER or MetaCyc_GJU4_260_MONOMER or MetaCyc_GJU4_261_MONOMER or MetaCyc_GJU4_588_MONOMER

56. MNXR24111_i, EC 2.3.1.12
   CoA + a [pyruvate dehydrogenase E2 protein] N6-S-acetyldihydrolipoyl-L-lysine <=> a [pyruvate dehydrogenase E2 protein] N6-dihydrolipoyl-L-lysine + acetyl-CoA(4-)  (intracellular)
   Genes: MetaCyc_GJU4_259_MONOMER or MetaCyc_GJU4_260_MONOMER or MetaCyc_GJU4_261_MONOMER

57. MNXR61851_i, EC 2.3.1.9
   CoA + acetoacetyl-CoA <=> 2 acetyl-CoA(4-)  (intracellular)

58. MNXR19386_i, EC 2.3.1.180
   CoA + CO(2) + an acetoacetyl-[acp] <=> acetyl-CoA(4-) + a malonyl-[acp]  (intracellular)
   Genes: MetaCyc_GJU4_253_MONOMER or MetaCyc_GJU4_819_MONOMER

59. MNXR62388_i, EC 2.3.1.180
   a 3-oxo-glutaryl-[acp] methyl ester + CoA + CO(2) <=> a malonyl-[acp] + malonyl-CoA methyl ester  (intracellular)

60. MNXR62017_i, EC 2.3.1.39
   H(+) + holo-[acyl-carrier protein] + malonyl-CoA <=> CoA + a malonyl-[acp]  (intracellular)
   Genes: MetaCyc_GJU4_252_MONOMER or MetaCyc_GJU4_863_MONOMER

61. MNXR47463_i, EC 2.3.1.41
   CO(2) + an acetoacetyl-[acp] + holo-[acyl-carrier protein] <=> acetyl-[acyl-carrier protein] + a malonyl-[acp]  (intracellular)
   Genes: MetaCyc_GJU4_253_MONOMER or MetaCyc_GJU4_819_MONOMER or MetaCyc_GJU4_863_MONOMER

62. MNXR37884_i, EC 2.3.1.41
   CO(2) + a 3-oxo-myristoyl-[acp] + holo-[acyl-carrier protein] <=> a dodecanoyl-[acp] + a malonyl-[acp]  (intracellular)
   Genes: MetaCyc_GJU4_863_MONOMER

63. MNXR36837_i, EC 2.3.1.41
   CO(2) + a 3-oxoacyl-[acp] + holo-[acyl-carrier protein] <=> a 2,3,4-saturated fatty acyl-[acp] + a malonyl-[acp]  (intracellular)
   Genes: MetaCyc_GJU4_253_MONOMER or MetaCyc_GJU4_819_MONOMER or MetaCyc_GJU4_863_MONOMER

64. MNXR20331_i, EC 1.3.1.10
   H(+) + a trans-2-enoyl-[acyl-carrier protein] + NADPH <=> NADP(+) + a 2,3,4-saturated fatty acyl-[acp]  (intracellular)
   Genes: MetaCyc_GJU4_863_MONOMER

65. MNXR63931_i, EC 2.3.1.51
   a 1,2-diacylglycerol-3-phosphate + holo-[acyl-carrier protein] <=> 1-acyl-sn-glycerol 3-phosphate + a 2,3,4-saturated fatty acyl-[acp]  (intracellular)

66. acyl-ACP:sn-glycerol-3-phosphate 1-O-acyltransferase (MNXR61130_i), EC 2.3.1.15
   sn-glycerol 3-phosphate(2-) + acyl-[acyl-carrier protein] <=> 1-acyl-sn-glycerol 3-phosphate + holo-[acyl-carrier protein]  (intracellular)
   Genes: MetaCyc_GJU4_858_MONOMER

67. acyl-ACP:1-acyl-sn-glycerol-3-phosphate 2-O-acyltransferase (MNXR61131_i), EC 2.3.1.51
   a 1,2-diacylglycerol-3-phosphate + holo-[acyl-carrier protein] <=> 1-acyl-sn-glycerol 3-phosphate + acyl-[acyl-carrier protein]  (intracellular)
   Genes: MetaCyc_GJU4_480_MONOMER or MetaCyc_GJU4_824_MONOMER

68. RXN-13835
   acyl-[acyl-carrier protein] + a reduced flavodoxin + dioxygen <=> a 7-hydroxy-long-chain acyl-[acp]: + an oxidized flavodoxin + H2O  (intracellular)

69. RXN-13991
   a 7,8-dihydroxy-long-chain acyl-[acp]: + dioxygen + a reduced flavodoxin <=> 7-oxoheptanoyl-[acyl-carrier-protein]: + an n-alkanal + 2 H2O + an oxidized flavodoxin  (intracellular)

70. RXN-13834
   acyl-[acyl-carrier protein] + 2 a reduced flavodoxin + 3 dioxygen <=> a pimelyl-[acp] + an n-alkanal + 2 an oxidized flavodoxin + 3 H2O + H(+)  (intracellular)

71. MNXR21513_i, EC 3.1.1.85
   H(+) + a pimelyl-[acp] + methanol <=> a pimelyl-[acp] methyl ester + H2O  (intracellular)

72. MNXR21512_i, EC 1.3.1.10
   H(+) + an enoylpimelyl-[acp] methyl ester + NADPH <=> a pimelyl-[acp] methyl ester + NADP(+)  (intracellular)

73. MNXR5632_i, EC 1.1.1.-, 1.1.1.42
   H(+) + oxalatosuccinate(3-) + NADPH <=> D-threo-isocitrate(3-) + NADP(+)  (intracellular)

74. MNXR444_i, EC 4.2.1.3
   H2O + cis-aconitate(3-) <=> D-threo-isocitrate(3-)  (intracellular)

75. MNXR3069_i, EC 1.1.1.42
   D-threo-isocitrate(3-) + NADP(+) <=> CO(2) + 2-oxoglutarate + NADPH  (intracellular)

76. MNXR19607_i, EC 1.2.4.2
   2 H(+) + a [2-oxoglutarate dehydrogenase E2 protein] N6-lipoyl-L-lysine + 2-oxoglutarate <=> a [2-oxoglutarate dehydrogenase E2 protein] N6-S-succinyldihydrolipoyl-L-lysine + CO(2)  (intracellular)
   Genes: MetaCyc_GJU4_57_MONOMER or MetaCyc_GJU4_89_MONOMER

77. MNXR63852_i, EC 2.3.1.61
   H(+) + a [2-oxoglutarate dehydrogenase E2 protein] N6-dihydrolipoyl-L-lysine + succinyl-CoA <=> CoA + a [2-oxoglutarate dehydrogenase E2 protein] N6-S-succinyldihydrolipoyl-L-lysine  (intracellular)
   Genes: MetaCyc_GJU4_57_MONOMER

78. MNXR63795_i, EC 2.3.1.41
   H(+) + a decanoyl-[acp] + malonyl-CoA <=> CoA + CO(2) + a 3-oxo-dodecanoyl-[acp]  (intracellular)
   Genes: MetaCyc_GJU4_863_MONOMER

79. MNXR23874_i, EC 1.1.1.100
   H(+) + NADPH + a 3-oxo-dodecanoyl-[acp] <=> a (R)-3-hydroxydodecanoyl-[acp] + NADP(+)  (intracellular)
   Genes: MetaCyc_GJU4_251_MONOMER or MetaCyc_GJU4_863_MONOMER

80. MNXR23875_i, EC 4.2.1.59
   H2O + a trans dodec-2-enoyl-[acp] <=> a (R)-3-hydroxydodecanoyl-[acp]  (intracellular)

81. MNXR64079_i, EC 1.1.1.100
   H(+) + a cis,cis-delta17,29-3-oxo-C48:2-[acp] + NADPH <=> a cis,cis-delta17,29-3-hydroxyC48:2-[acp] + NADP(+)  (intracellular)
   Genes: MetaCyc_GJU4_251_MONOMER

82. MNXR64035_i, EC 1.1.1.100
   H(+) + a cis-delta9-3-oxo-C28:1-[acp] + NADPH <=> a cis-delta9-3-hydroxyC28:1-[acp] + NADP(+)  (intracellular)
   Genes: MetaCyc_GJU4_251_MONOMER

83. MNXR64021_i, EC 1.1.1.100
   H(+) + a cis-delta11-3-oxo-C30:1-[acp] + NADPH <=> a cis-delta11-3-hydroxyC30:1-[acp] + NADP(+)  (intracellular)
   Genes: MetaCyc_GJU4_251_MONOMER

84. MNXR64043_i, EC 1.1.1.100
   H(+) + a cis-delta21-3-oxo-C40:1-[acp] + NADPH <=> a cis-delta21-3-hydroxyC40:1-[acp] + NADP(+)  (intracellular)
   Genes: MetaCyc_GJU4_251_MONOMER

85. MNXR64012_i, EC 1.1.1.100
   H(+) + a cis-delta19-3-oxo-C38:1-[acp] + NADPH <=> a cis-delta19-3-hydroxyC38:1-[acp] + NADP(+)  (intracellular)
   Genes: MetaCyc_GJU4_251_MONOMER

86. MNXR64031_i, EC 1.1.1.100
   H(+) + a cis,cis-delta13,25-3-oxo-C44:2-[acp] + NADPH <=> a cis,cis-delta13,25-3-hydroxyC44:2-[acp] + NADP(+)  (intracellular)
   Genes: MetaCyc_GJU4_251_MONOMER

87. MNXR23892_i, EC 1.1.1.100
   H(+) + a 3-oxo-cis-vaccenoyl-[acp] + NADPH <=> a (R)-3-hydroxy-cis-vaccenoyl-[acp] + NADP(+)  (intracellular)
   Genes: MetaCyc_GJU4_251_MONOMER

88. MNXR23893_i, EC 4.2.1.59
   a (R)-3-hydroxy-cis-vaccenoyl-[acp] <=> a cis-vaccen-2-enoyl-[acp] + H2O  (intracellular)

89. MNXR23894_i
   H(+) + a cis-vaccen-2-enoyl-[acp] + NADPH <=> a cis-vaccenoyl-[acp] + NADP(+)  (intracellular)

90. MNXR37890_i, EC 3.1.2.14
   H(+) + cis-vaccenate + holo-[acyl-carrier protein] <=> a cis-vaccenoyl-[acp] + H2O  (intracellular)

91. MNXR20965_i, EC 1.1.1.100
   H(+) + a 3-oxo-cis-Δ7-tetradecenoyl-[acp] + NADPH <=> a 3R-hydroxy cis Δ7-tetradecenoyl-[acp] + NADP(+)  (intracellular)
   Genes: MetaCyc_GJU4_251_MONOMER

92. MNXR20966_i, EC 4.2.1.59
   a 3R-hydroxy cis Δ7-tetradecenoyl-[acp] <=> a trans-Δ3-cis-Δ7-tetradecenoyl-[acp] + H2O  (intracellular)

93. MNXR20967_i, EC 1.3.1.10
   H(+) + a trans-Δ3-cis-Δ7-tetradecenoyl-[acp] + NADPH <=> a cis-Δ7-tetradecenoyl-[acp] + NADP(+)  (intracellular)

94. MNXR37316_i, EC 2.3.1.41
   a 3-oxo-cis-Δ9-hexadecenoyl-[acp] + CO(2) + holo-[acyl-carrier protein] <=> a cis-Δ7-tetradecenoyl-[acp] + a malonyl-[acp]  (intracellular)

95. MNXR37831_i
   3 H2O + isobutyryl-CoA + 2 a malonyl-[acp] <=> CoA + 4 dioxygen + 8-methylnonenoate + 2 holo-[acyl-carrier protein]  (intracellular)
   Genes: MetaCyc_GJU4_863_MONOMER

96. MNXR38007_i, EC 2.3.1.51
   1-palmitoyl-sn-glycerol 3-phosphate + a palmitoyl-[acp] <=> dipalmitoyl phosphatidate + holo-[acyl-carrier protein]  (intracellular)

97. MNXR37931_i
   a cis-Δ3-decenoyl-[acp] + a malonyl-[acp] <=> a 3-oxo-cis-Δ5-dodecenoyl-[acp] + CO(2) + holo-[acyl-carrier protein]  (intracellular)
   Genes: MetaCyc_GJU4_253_MONOMER or MetaCyc_GJU4_819_MONOMER

98. MNXR24130_i, EC 1.1.1.100
   H(+) + a 3-oxo-cis-Δ5-dodecenoyl-[acp] + NADPH <=> a 3R-hydroxy cis Δ5-dodecenoyl-[acp] + NADP(+)  (intracellular)
   Genes: MetaCyc_GJU4_251_MONOMER

99. MNXR24131_i, EC 4.2.1.59
   a trans-Δ3-cis-Δ5-dodecenoyl-[acp] + H2O <=> a 3R-hydroxy cis Δ5-dodecenoyl-[acp]  (intracellular)

100. MNXR64085_i, EC 1.1.1.100
   H(+) + a cis,cis-delta11,29-3-oxo-C48:2-[acp] + NADPH <=> a cis,cis-delta11,29-3-hydroxy C48:2-[acp] + NADP(+)  (intracellular)
   Genes: MetaCyc_GJU4_251_MONOMER

101. MNXR64074_i, EC 1.1.1.100
   H(+) + a cis,cis-delta21,39-3-oxo-C58:2-[acp] + NADPH <=> a cis,cis-delta21,39-3-hydroxyC58:2-[acp] + NADP(+)  (intracellular)
   Genes: MetaCyc_GJU4_251_MONOMER

102. MNXR64040_i, EC 1.1.1.100
   H(+) + a cis,cis-delta7,19-3-oxo-C38:2-[acp] + NADPH <=> a cis,cis-delta7,19-3-hydroxyC38:2-[acp] + NADP(+)  (intracellular)
   Genes: MetaCyc_GJU4_251_MONOMER

103. MNXR21510_i, EC 1.1.1.100
   H(+) + a 3-oxo-pimelyl-[acp] methyl ester + NADPH <=> a 3R-hydroxypimelyl-[acp] methyl ester + NADP(+)  (intracellular)
   Genes: MetaCyc_GJU4_251_MONOMER

104. MNXR21511_i, EC 4.2.1.59
   a 3R-hydroxypimelyl-[acp] methyl ester <=> an enoylpimelyl-[acp] methyl ester + H2O  (intracellular)

105. MNXR64091_i, EC 1.1.1.100
   H(+) + a cis,cis-delta19,31-3-oxo-C50:2-[acp] + NADPH <=> a cis,cis-delta19,31-3-hydroxyC50:2-[acp] + NADP(+)  (intracellular)
   Genes: MetaCyc_GJU4_251_MONOMER

106. MNXR24442_i, EC 1.1.1.100
   NADPH + a 3-oxo-behenoyl-[acp] <=> NADP(+) + a (R)-3-hydroxybehenoyl-[acp]  (intracellular)
   Genes: MetaCyc_GJU4_251_MONOMER

107. MNXR24505_i, EC 4.2.1.-
   H2O + a trans-docos-2-enoyl-[acp] <=> a (R)-3-hydroxybehenoyl-[acp]  (intracellular)

108. MNXR64024_i, EC 1.1.1.100
   H(+) + a cis,cis-delta5,23-3-oxo-C42:2-[acp] + NADPH <=> a cis,cis-delta5,23-3-hydroxyC42:2-[acp] + NADP(+)  (intracellular)
   Genes: MetaCyc_GJU4_251_MONOMER

109. MNXR64017_i, EC 1.1.1.100
   H(+) + a cis,cis-delta15,33-3-oxo-C52:2-[acp] + NADPH <=> a cis,cis-delta15,33-3-hydroxy C52:2-[acp] + NADP(+)  (intracellular)
   Genes: MetaCyc_GJU4_251_MONOMER

110. MNXR23932_i, EC 1.1.1.100
   H(+) + a 3-oxo-stearoyl-[acp] + NADPH <=> a (R)-3-hydroxystearoyl-[acp] + NADP(+)  (intracellular)
   Genes: MetaCyc_GJU4_251_MONOMER

111. MNXR23933_i, EC 4.2.1.59
   a trans-octadec-2-enoyl-[acp] + H2O <=> a (R)-3-hydroxystearoyl-[acp]  (intracellular)

112. MNXR64080_i, EC 1.1.1.100
   H(+) + a cis-delta5-3-oxo-C24:1-[acp] + NADPH <=> a cis-delta5-3-hydroxyC24:1-[acp] + NADP(+)  (intracellular)
   Genes: MetaCyc_GJU4_251_MONOMER

113. MNXR64056_i, EC 1.1.1.100
   H(+) + a cis,cis-delta7,25-3-oxo-C44:2-[acp] + NADPH <=> a cis,cis-delta7,25-3-hydroxyC44:2-[acp] + NADP(+)  (intracellular)
   Genes: MetaCyc_GJU4_251_MONOMER

114. MNXR20969_i, EC 1.1.1.100
   H(+) + a 3-oxo-cis-Δ9-hexadecenoyl-[acp] + NADPH <=> a 3R-hydroxy cis Δ9-hexadecenoyl-[acp] + NADP(+)  (intracellular)
   Genes: MetaCyc_GJU4_251_MONOMER

115. MNXR20970_i, EC 4.2.1.59
   a 3R-hydroxy cis Δ9-hexadecenoyl-[acp] <=> a trans-Δ3-cis-Δ9-hexadecenoyl-[acp] + H2O  (intracellular)

116. MNXR20971_i, EC 1.3.1.10
   H(+) + a trans-Δ3-cis-Δ9-hexadecenoyl-[acp] + NADPH <=> NADP(+) + a palmitoleoyl-[acp]  (intracellular)

117. MNXR37888_i, EC 3.1.2.14
   H2O + a palmitoleoyl-[acp] <=> H(+) + holo-[acyl-carrier protein] + palmitoleate  (intracellular)

118. MNXR37315_i, EC 2.3.1.41
   a 3-oxo-cis-Δ7-tetradecenoyl-[acp] + CO(2) + holo-[acyl-carrier protein] <=> a cis-Δ5-dodecenoyl-[acp] + a malonyl-[acp]  (intracellular)

119. MNXR24132_i, EC 1.3.1.10
   H(+) + a trans-Δ3-cis-Δ5-dodecenoyl-[acp] + NADPH <=> a cis-Δ5-dodecenoyl-[acp] + NADP(+)  (intracellular)

120. MNXR64086_i, EC 1.1.1.100
   H(+) + a cis-delta17-3-oxo-C36:1-[acp] + NADPH <=> a cis-delta17-3-hydroxyC36:1-[acp] + NADP(+)  (intracellular)
   Genes: MetaCyc_GJU4_251_MONOMER

121. MNXR62733_i, EC 1.1.1.100
   H(+) + NADPH + 3-oxo-eicosatrienoyl-CoA <=> NADP(+) + 3-hydroxy-eicosatrienoyl-CoA  (intracellular)
   Genes: MetaCyc_GJU4_251_MONOMER

122. MNXR64075_i, EC 1.1.1.100
   H(+) + a cis,cis-delta11,23-3-oxo-C42:2-[acp] + NADPH <=> a cis,cis-delta11,23-3-hydroxyC42:2-[acp] + NADP(+)  (intracellular)
   Genes: MetaCyc_GJU4_251_MONOMER